One subsystem of 2702.505 (emmamglass/bacterialvaginosis_interactions), a genome-scale metabolic model of Gardnerella vaginalis: 12 reactions and 13 genes.
The model file names no subsystems; reactions are grouped by the subsystem or pathway that their identifiers have in BiGG, VMH, KEGG or MetaCyc, so a group may be only a fragment of its pathway.
Gene identifiers with a prefix, such as gvg:HMPREF0421_20594, appear to be sequence matches in KEGG and can belong to other species.

- ATP + NAD <=> NADP + ADP + H+ in the cytosol. Rxnbwi-19.X (EC 2.7.1.23), encoded by gvg:HMPREF0421_20594.
- H2O + NAD => AMP + 2 H+ + Nicotinamide ribonucleotide in the cytosol. NAD diphosphatase (EC 3.6.1.22, 3.6.1.9), encoded by poc:NCTC13071_01717.
- Nicotinamide ribonucleotide + H2O <=> N-Ribosylnicotinamide + Phosphate in the cytosol. Nicotinamide ribonucleotide phosphohydrolase (EC 3.1.3.5), encoded by bih:BIP78_1623.
- H2O + N-Ribosylnicotinamide => Nicotinamide + beta-D-Ribofuranose + H+ in the cytosol. N-ribosylnicotinamide ribohydrolase (EC 3.2.2.-, 3.2.2.1), encoded by gvg:HMPREF0421_21146 or gvg:HMPREF0421_20900 or gvh:HMPREF9231_1032.
- H2O + Nicotinamide <=> NH3 + Niacin in the cytosol. Nicotinamidase (EC 3.5.1.19, 3.5.1.4), encoded by tep:TepRe1_1603.
- Nicotinate ribonucleotide + PPi <=> Niacin + PRPP in the cytosol. Nicotinate Phosphoribosyltransferase (EC 2.4.2.11), encoded by aaxa:NCTC10138_01451 or gvh:HMPREF9231_0401.
- ATP + Nicotinamide ribonucleotide <=> NAD + PPi in the cytosol. Atp:Nicotinamide-Nucleotide Adenylyltransferase, Nucleus (EC 2.7.7.1, 2.7.7.18), encoded by mul:MUL_3692 or gvg:HMPREF0421_20862.
- H2O + Nicotinamide ribonucleotide <=> NH3 + Nicotinate ribonucleotide in the cytosol. Nicotinamide-D-ribonucleotide amidohydrolase (EC 3.5.1.42), encoded by gvg:HMPREF0421_20869.
- H2O + Nicotinate ribonucleotide => Nicotinate D-ribonucleoside + Phosphate in the cytosol. Nicotinate D-ribonucleotide phosphohydrolase (EC 3.1.3.5), encoded by bih:BIP78_1623.
- ATP + Nicotinate ribonucleotide => PPi + Deamido-NAD in the cytosol. Atp:Nicotinamide-Nucleotide Adenylyltransferase, Nucleus (EC 2.7.7.1, 2.7.7.18), encoded by mul:MUL_3692 or gvg:HMPREF0421_20862.
- L-Glutamine + Deamido-NAD + H2O + ATP => NAD + PPi + AMP + L-Glutamate + 2 H+ in the cytosol. Nad(+) Synthase (Glutamine-Hydrolysing) (EC 6.3.5.1), encoded by gvg:HMPREF0421_20632.
- H2O + Deamido-NAD <=> AMP + 2 H+ + Nicotinate ribonucleotide in the cytosol. Deamino-NAD+ nucleotidohydrolase (EC 3.6.1.22, 3.6.1.9), encoded by poc:NCTC13071_01717.

Subsystem: Nicotinate and nicotinamide metabolism